Path2Models BMID000000141084: Reactions with no subsystem (part 5 of 6)
Organism: Stackebrandtia nassauensis (strain DSM 44728 / NRRL B-16338 / NBRC 102104 / LLR-40K-21)
786 reactions and 751 genes.

- H(+) + UDP + 1D-myo-inositol 2-acetamido-2-deoxy-alpha-D-glucopyranoside 3-phosphate(2-) ⇌ UDP-N-acetyl-alpha-D-glucosamine(2-) + 1D-myo-inositol 3-phosphate(2-) in the intracellular. UDP-N-acetyl-D-glucosamine:1D-myo-inositol 3-phosphate alpha-D-glycosyltransferase (EC 2.4.1.250), encoded by MetaCyc_GHHC_6001_MONOMER.
- UMP(2-) + H2O ⇌ uridine + phosphate in the intracellular. RXN-14025, encoded by MetaCyc_GHHC_3991_MONOMER or MetaCyc_GHHC_4298_MONOMER or MetaCyc_GHHC_4875_MONOMER or MetaCyc_GHHC_4880_MONOMER.
- 4 H2O + 2 a peptidoglycan dimer (mycobacteria) ⇌ H(+) + a peptidoglycan with D,D cross-links (mycobacteria) + 4 D-alanine zwitterion + ω, mono-trans,octa-cis-decaprenyl diphosphate in the intracellular. MNXR21182_i, encoded by MetaCyc_GHHC_5755_MONOMER.
- H(+) + ω, mono-trans,octa-cis-decaprenyl diphosphate + a peptidoglycan dimer (mycobacteria) ⇌ 2 N-acetylglucosamine--N-acetylmuramyl-(pentapeptide) pyrophosphoryl-decaprenol in the intracellular. MNXR21372_i (EC 2.4.1.-), encoded by MetaCyc_GHHC_5755_MONOMER.
- 4 H2O + 2 a peptidoglycan dimer (mycobacteria) ⇌ H(+) + a peptidoglycan with L,D cross-links (mycobacteria) + 4 D-alanine zwitterion + ω, mono-trans,octa-cis-decaprenyl diphosphate in the intracellular. MNXR21181_i, no gene assigned.
- H(+) + a peptidoglycan tetramer with L,D cross-links (L-lys-D-Asn-L-Lys) + 4 D-alanine zwitterion + Undecaprenyl diphosphate ⇌ 2 a peptidoglycan dimer (tetrapeptide) + 3 H2O in the intracellular. MNXR62356_i (EC 3.4.16.-), no gene assigned.
- H(+) + a peptidoglycan dimer (tetrapeptide) + Undecaprenyl diphosphate ⇌ 2 N-acetylmuramoyl-L-alanyl-D-isoglutaminyl-N-(β-D-asparaginyl)-L-lysyl-D-alanine-diphosphoundecaprenyl-N-acetylglucosamine in the intracellular. MNXR62355_i (EC 2.4.1.129), encoded by MetaCyc_GHHC_1068_MONOMER or MetaCyc_GHHC_2687_MONOMER or MetaCyc_GHHC_5755_MONOMER.
- N-acetylmuramoyl-L-alanyl-D-isoglutaminyl-N-(β-D-asparatyl)-L-lysyl-D-alanine-diphosphoundecaprenyl-N-acetylglucosamine + NH4(+) ⇌ N-acetylmuramoyl-L-alanyl-D-isoglutaminyl-N-(β-D-asparaginyl)-L-lysyl-D-alanine-diphosphoundecaprenyl-N-acetylglucosamine + H2O in the intracellular. MNXR21402_i, no gene assigned.
- H(+) + a peptidoglycan with D,D cross-link (E. faecium) + 4 D-alanine zwitterion + Undecaprenyl diphosphate ⇌ 2 a peptidoglycan dimer (E. faeciums) + 3 H2O in the intracellular. MNXR62358_i (EC 3.4.16.4), encoded by MetaCyc_GHHC_6278_MONOMER or MetaCyc_GHHC_1400_MONOMER or MetaCyc_GHHC_4723_MONOMER.
- H(+) + a peptidoglycan dimer (E. faeciums) + Undecaprenyl diphosphate ⇌ 2 N-acetylmuramoyl-L-alanyl-D-isoglutaminyl-N-(β-D-asparaginyl)-L-lysyl-D-alanyl-D-alanine-diphosphoundecaprenyl-N-acetylglucosamine in the intracellular. MNXR62357_i (EC 2.4.1.129), encoded by MetaCyc_GHHC_1068_MONOMER or MetaCyc_GHHC_2687_MONOMER or MetaCyc_GHHC_5755_MONOMER.
- a peptidoglycan dimer (meso-diaminopimelate containing) + 2 H2O ⇌ a peptidoglycan with D,D cross-links (meso-diaminopimelate containing) + 2 D-alanine zwitterion + Undecaprenyl diphosphate in the intracellular. MNXR62348_i (EC 3.4.16.4), encoded by MetaCyc_GHHC_6278_MONOMER or MetaCyc_GHHC_1400_MONOMER or MetaCyc_GHHC_4723_MONOMER.
- H(+) + a peptidoglycan with D,D cross-link (S. aureus) + 4 D-alanine zwitterion + Undecaprenyl diphosphate ⇌ 2 a peptidoglycan dimer (S. aureus) + 3 H2O in the intracellular. MNXR62278_i (EC 3.4.16.4), encoded by MetaCyc_GHHC_6278_MONOMER or MetaCyc_GHHC_1400_MONOMER or MetaCyc_GHHC_4723_MONOMER.
- H(+) + a peptidoglycan dimer (S. aureus) + Undecaprenyl diphosphate ⇌ 2 undecaprenyldiphospho-N-acetyl-(N-acetylglucosaminyl)muramoyl-L-alanyl-D-isoglutaminyl-(glycyl)5-L-lysyl-D-alanyl-D-alanine in the intracellular. MNXR62347_i (EC 2.4.1.129), encoded by MetaCyc_GHHC_1068_MONOMER or MetaCyc_GHHC_2687_MONOMER or MetaCyc_GHHC_5755_MONOMER.
- D-alanine zwitterion + a N-acetylglucosamine--N-acetylmuramyl-(tetrapeptide) pyrophosphoryl-undecaprenol ⇌ a lipid II + H2O in the intracellular. MNXR19851_i (EC 3.4.16.4), encoded by MetaCyc_GHHC_6278_MONOMER or MetaCyc_GHHC_1400_MONOMER or MetaCyc_GHHC_4723_MONOMER.
- D-alanine zwitterion + UDP-N-acetylmuramoyl-L-alanyl-D-glutamyl-meso-2,6-diaminoheptanedioate-D-alanine(4-) ⇌ UDP-N-acetylmuramoyl-L-alanyl-D-glutamyl-6-carboxy-L-lysyl-D-alanyl-D-alanine + H2O in the intracellular. UDP-N-acetylmuramoyl-L-alanyl-D-glutamyl-6-carboxy-L-lysyl-D-alanyl-D-alanine carboxypeptidase (EC 3.4.17.8), encoded by MetaCyc_GHHC_6278_MONOMER.
- undecaprenyldiphosphonato-N-acetyl-(N-acetylglucosaminyl)muramoyl-L-alanyl-gamma-D-glutamyl-L-lysyl-D-alanyl-D-alanine + peptidoglycan ⇌ peptidoglycan + Undecaprenyl diphosphate in the intracellular. MNXR61525_i (EC 2.4.1.129), encoded by MetaCyc_GHHC_1068_MONOMER or MetaCyc_GHHC_2687_MONOMER or MetaCyc_GHHC_5755_MONOMER.
- H2O + peptidoglycan ⇌ N-acetyl-D-glucosamine + a peptidoglycan with cleaved N-acetyl-glucosamine in the intracellular. MNXR61699_i (EC 3.2.1.17), encoded by MetaCyc_GHHC_6102_MONOMER.
- H2O + beta-D-GlcpNAc-(1->4)-beta-D-GlcpNAc-(1->4)-beta-D-GlcpNAc ⇌ N-acetyl-D-glucosamine + N,N'-diacetylchitobiose in the intracellular. MNXR62645_i (EC 3.2.1.52), encoded by MetaCyc_GHHC_1378_MONOMER or MetaCyc_GHHC_2473_MONOMER or MetaCyc_GHHC_5920_MONOMER.
- H2O + chitodextrin ⇌ N,N'-diacetylchitobiose in the intracellular. MNXR62643_i (EC 3.2.1.14), encoded by MetaCyc_GHHC_4334_MONOMER or MetaCyc_GHHC_4918_MONOMER or MetaCyc_GHHC_6450_MONOMER.
- H(+) + a peptidoglycan dimer (meso-diaminopimelate containing) + Undecaprenyl diphosphate ⇌ 2 N-acetylmuramoyl-L-alanyl-D-glutamyl-meso-2,6-diaminopimelyl-D-alanyl-D-alanine-diphosphoundecaprenyl-N-acetylglucosamine in the intracellular. MNXR63920_i (EC 2.4.1.129), encoded by MetaCyc_GHHC_1068_MONOMER or MetaCyc_GHHC_2687_MONOMER or MetaCyc_GHHC_5755_MONOMER.
- H(+) + ascorbate + hydrogen peroxide ⇌ dioxygen + L-gulono-1,4-lactone in the intracellular. L-gulonolactone oxidase (EC 1.1.3.8), encoded by MetaCyc_GHHC_577_MONOMER.
- 5,6,7,8-tetrahydrobiopterin + dioxygen + L-phenylalanine ⇌ 4a-hydroxytetrahydrobiopterin + L-tyrosine zwitterion in the intracellular. L-phenylalanine,tetrahydrobiopterin:oxygen oxidoreductase(4-hydroxylating) (EC 1.14.16.1), no gene assigned.
- 2-iminoacetate + C15815 + L-tyrosine zwitterion ⇌ 4-methyl-5-(2-phosphonatooxyethyl)thiazole(2-) in the intracellular. R07465, encoded by Snas_0914.
- 4-methyl-5-(2-phosphonatooxyethyl)thiazole(2-) ⇌ C15815 + 1-deoxy-D-xylulose 5-phosphate(2-) + L-tyrosine zwitterion in the intracellular. R07464, encoded by Snas_0914.
- 2 Fe(2+) + 2 dioxygen ⇌ 2 Fe(3+) + 2 superoxide in the intracellular. MNXR22215_i, no gene assigned.
- H(+) + Fe(2+) + hydrogen peroxide ⇌ Fe(3+) + H2O + hydroxyl in the intracellular. MNXR62621_i, no gene assigned.
- H(+) + 8-oxo-dGTP ⇌ dGTP(3-) + hydroxyl in the intracellular. MNXR62372_i, no gene assigned.
- H(+) + 8-oxo-GTP ⇌ GTP + hydroxyl in the intracellular. MNXR62371_i, no gene assigned.
- 2 H(+) + 2 superoxide ⇌ hydrogen peroxide + dioxygen in the intracellular. superoxide:superoxide oxidoreductase (EC 1.15.1.1), encoded by MetaCyc_GHHC_5194_MONOMER or MetaCyc_GHHC_5862_MONOMER.
- H(+) + 2-iminoacetate + hydrogen peroxide ⇌ glycine + dioxygen in the intracellular. MNXR22261_i (EC 1.4.3.19), encoded by MetaCyc_GHHC_923_MONOMER.
- H2O + an oxidized electron-transfer flavoprotein + sarcosine ⇌ a reduced electron-transfer flavoprotein + glycine + formaldehyde in the intracellular. MNXR24757_i (EC 1.5.8.3), no gene assigned.
- crotonoyl-CoA(4-) + a reduced electron-transfer flavoprotein ⇌ an oxidized electron-transfer flavoprotein + butanoyl-CoA in the intracellular. MNXR20180_i (EC 1.3.8.1), no gene assigned.
- an oxidized electron-transfer flavoprotein + 2-methylbutanoyl-CoA ⇌ a reduced electron-transfer flavoprotein + 2-methylbut-2-enoyl-CoA in the intracellular. MNXR36760_i (EC 1.3.8.5), no gene assigned.
- 2 H2O + formaldehyde ⇌ methanol + hydrogen peroxide in the intracellular. methanol:hydrogen-peroxide oxidoreductase (EC 1.11.1.21, 1.11.1.6, 1.11.1.7), encoded by Snas_5310 or Snas_1880.
- H2O + methyl (-)-jasmonate ⇌ H(+) + methanol + jasmonate in the intracellular. MNXR62209_i (EC 3.1.1.1), encoded by MetaCyc_GHHC_3404_MONOMER or MetaCyc_GHHC_5664_MONOMER.
- H(+) + methanol + salicylate ⇌ methyl salicylate + H2O in the intracellular. MNXR24752_i (EC 3.1.1.1), encoded by MetaCyc_GHHC_3404_MONOMER or MetaCyc_GHHC_5664_MONOMER.
- H(+) + methanol + indole-3-acetate ⇌ methyl indole-3-acetate + H2O in the intracellular. MNXR21002_i (EC 3.1.1.1), encoded by MetaCyc_GHHC_3404_MONOMER or MetaCyc_GHHC_5664_MONOMER.
- (6R)-5,10-methylenetetrahydrofolate + H2O ⇌ formaldehyde + (6S)-5,6,7,8-tetrahydrofolate in the intracellular. R09093, no gene assigned.
- (6S)-5,6,7,8-tetrahydrofolate + N-formylmethionyl-tRNA(fMet) ⇌ 10-formyltetrahydrofolate(2-) + L-methionyl-tRNA(fMet) in the intracellular. MNXR62026_i (EC 2.1.2.9), encoded by MetaCyc_GHHC_2597_MONOMER.
- H(+) + urate + H2O + dioxygen ⇌ 5-hydroxyisouric acid + hydrogen peroxide in the intracellular. MNXR26467_i (EC 1.7.3.3), encoded by MetaCyc_GHHC_2560_MONOMER.
- 2 H(+) + 3 AH2 + heme b + 3 dioxygen ⇌ Fe(2+) + 3 H2O + biliverdin(2-) + carbon monoxide + 3 an oxidized electron acceptor in the intracellular. MNXR61977_i (EC 1.14.99.3), encoded by MetaCyc_GHHC_4645_MONOMER.
- H(+) + H2O + phosphonoformaldehyde + an oxidized electron acceptor ⇌ AH2 + phosphonatoformate in the intracellular. MNXR62220_i, encoded by MetaCyc_GHHC_1934_MONOMER.
- 5 H(+) + phosphonoformaldehyde + an oxidized electron acceptor ⇌ AH2 + hydroxymethylphosphonate in the intracellular. MNXR62221_i, no gene assigned.
- H2O + dioxygen + an alkylamine ⇌ H(+) + NH4(+) + hydrogen peroxide + aldehyde in the intracellular. RCH2NH2:oxygen oxidoreductase(deaminating)(flavin-containing) (EC 1.4.3.10, 1.4.3.12, 1.4.3.21, 1.4.3.22, 1.4.3.4, 1.4.3.5, 1.4.3.8), encoded by MetaCyc_GHHC_832_MONOMER.
- Dimethylallyl diphosphate + polynucleotide ⇌ diphosphate(3-) + a tRNA containing N6-dimethylallyladenosine in the intracellular. MNXR63935_i (EC 2.5.1.75), encoded by MetaCyc_GHHC_4189_MONOMER.
- H(+) + diphosphate(3-) + GTP ⇌ H(+) + guanosine 3'-diphosphate 5'-triphosphate + H2O in the intracellular. MNXR63945_i (EC 3.1.7.2), encoded by MetaCyc_GHHC_3848_MONOMER.
- ATP + a glutamine synthase ⇌ diphosphate(3-) + adenylyl-glutamine synthase in the intracellular. MNXR20434_i (EC 2.7.7.42), encoded by MetaCyc_GHHC_4939_MONOMER.
- 2 diphosphate(3-) + c-di-GMP(2-) ⇌ 2 GTP in the intracellular. GTP:GTP guanylyltransferase (EC 2.7.7.65), encoded by MetaCyc_GHHC_340_MONOMER or MetaCyc_GHHC_1319_MONOMER or MetaCyc_GHHC_2388_MONOMER or MetaCyc_GHHC_3520_MONOMER.
- ATP + messenger RNA ⇌ diphosphate(3-) + messenger RNA in the intracellular. MNXR62071_i (EC 2.7.7.19), encoded by MetaCyc_GHHC_6489_MONOMER.
- diphosphate(3-) + RNA ⇌ RNA + ribonucleoside triphosphate in the intracellular. MNXR14612_i (EC 2.7.7.48, 2.7.7.6), encoded by MetaCyc_GHHC_1190_MONOMER or MetaCyc_GHHC_1230_MONOMER or MetaCyc_GHHC_1189_MONOMER.
- RNA + H2O ⇌ a 3' phosphooligonucleotide + nucleoside 3'-phosphate in the intracellular. MNXR61660_i (EC 3.1.27.1, 3.1.27.5), encoded by MetaCyc_GHHC_4480_MONOMER.
- RNA + ribonucleoside diphosphate ⇌ RNA + phosphate in the intracellular. MNXR17217_i (EC 2.7.7.56, 2.7.7.8), encoded by MetaCyc_GHHC_1561_MONOMER or MetaCyc_GHHC_5147_MONOMER.
- H(+) + ATP + ribonucleoside diphosphate ⇌ ribonucleoside triphosphate + ADP in the intracellular. ATP:nucleoside-diphosphate phosphotransferase (EC 2.7.4.6), encoded by MetaCyc_GHHC_695_MONOMER.
- 2 H(+) + diphosphate(3-) + AMP + a [tRNAIle2]-2-lysidine34 ⇌ a [tRNAIle2]-cytidine34 + ATP + L-lysinium(1+) in the intracellular. MNXR63196_i (EC 6.3.4.19), encoded by MetaCyc_GHHC_842_MONOMER.
- 4-hydroxybenzoate + all-trans-Heptaprenyl diphosphate ⇌ diphosphate(3-) + 3-heptaprenyl-4-hydroxybenzoate in the intracellular. MNXR63715_i (EC 2.5.1.39), encoded by MetaCyc_GHHC_834_MONOMER.
- H(+) + diphosphate(3-) + 3-decaprenyl-4-hydroxybenzoate ⇌ 4-hydroxybenzoate + all-trans-decaprenyl diphosphate in the intracellular. MNXR56197_i (EC 2.5.1.39), encoded by MetaCyc_GHHC_834_MONOMER.
- 4-hydroxybenzoate + a polyisoprenyl diphosphate ⇌ diphosphate(3-) + a 4-hydroxy-3-polyprenylbenzoate in the intracellular. MNXR21421_i (EC 2.5.1.39), encoded by MetaCyc_GHHC_834_MONOMER.
- diphosphate(3-) + AMP + 3-[(3aS,4S,7aS)-7a-methyl-1,5-dioxo-octahydro-1H-inden-4-yl]propanoyl-CoA ⇌ CoA + ATP + 9,17-dioxo-1,2,3,4,10,19-hexanorandrostan-5-oate in the intracellular. MNXR22341_i (EC 6.2.1.3), no gene assigned.
- a polycistronic tRNA precursor ⇌ a polycistronic tRNA precursor + a tRNA precursor with a 5' extension and a long 3' trailer in the intracellular. MNXR24306_i (EC 3.1.26.12), no gene assigned.
- 2 H2O + CTP(3-) ⇌ H(+) + 2 H(+) + CMP + 2 phosphate in the intracellular. MNXR9881_i (EC 3.6.1.5), no gene assigned.
- H(+) + a cis,cis-delta13,31-3-oxo-C50:2-[acp] + NADPH ⇌ a cis,cis-delta13,31-3-hydroxy C50:2-[acp] + NADP(+) in the intracellular. MNXR64011_i (EC 1.1.1.100), encoded by MetaCyc_GHHC_2518_MONOMER.
- H(+) + S-adenosyl-L-homocysteine + menaquinol-8 ⇌ S-adenosyl-L-methionine + 2-demethylmenaquinol-8 in the intracellular. MNXR710_i (EC 2.1.1.163), encoded by MetaCyc_GHHC_1285_MONOMER or MetaCyc_GHHC_4962_MONOMER.
- S-adenosyl-L-homocysteine + a methylated methyl acceptor ⇌ S-adenosyl-L-methionine + a demethylated methyl acceptor in the intracellular. MNXR49698_i (EC 2.1.1.-), no gene assigned.
- H2O + cis-aconitate(3-) ⇌ D-threo-isocitrate(3-) in the intracellular. MNXR444_i (EC 4.2.1.3), no gene assigned.
- citrate ⇌ D-threo-isocitrate(3-) in the intracellular. RXN-14047, encoded by MetaCyc_GHHC_3059_MONOMER.
- H2O + 3-[(3aS,4S,5R,7aS)-5-hydroxy-7a-methyl-1-oxo-octahydro-1H-inden-4-yl]-3-oxopropanoyl-CoA ⇌ H(+) + 3-[(3aS,4S,5R,7aS)-5-hydroxy-7a-methyl-1-oxo-octahydro-1H-indene-4-carboxylate + acetyl-CoA(4-) in the intracellular. MNXR22346_i (EC 3.1.2.-), no gene assigned.
- CoA + 3-oxo-fatty acyl-CoA(4-) ⇌ acetyl-CoA(4-) + a 2,3,4-saturated fatty acyl CoA in the intracellular. MNXR61995_i (EC 2.3.1.16), encoded by MetaCyc_GHHC_968_MONOMER or MetaCyc_GHHC_2401_MONOMER or MetaCyc_GHHC_3045_MONOMER or MetaCyc_GHHC_3918_MONOMER.
- aromatic amine + acetyl-CoA(4-) ⇌ CoA + N-phenylacetamide in the intracellular. MNXR61888_i (EC 2.3.1.5), encoded by MetaCyc_GHHC_97_MONOMER or MetaCyc_GHHC_4641_MONOMER.
- CoA + 3-oxodecanoyl-CoA ⇌ acetyl-CoA(4-) + octanoyl-CoA(4-) in the intracellular. MNXR63113_i (EC 2.3.1.16), no gene assigned.
- 3-amino-4-hydroxybenzaldehyde + acetyl-CoA(4-) ⇌ 3-acetylamino-4-hydroxybenzaldehyde: C9H9NO3 + CoA in the intracellular. RXN-13871, no gene assigned.
- CoA + 4-hydroxybenzoyl-acetyl-CoA ⇌ acetyl-CoA(4-) + 4-hydroxybenzoyl-CoA(4-) in the intracellular. MNXR21332_i (EC 2.3.1.16), encoded by MetaCyc_GHHC_968_MONOMER or MetaCyc_GHHC_2401_MONOMER or MetaCyc_GHHC_3045_MONOMER or MetaCyc_GHHC_3918_MONOMER.
- 3-amino-4-hydroxybenzoate: C7H6NO3 + acetyl-CoA(4-) ⇌ 3-acetylamino-4-hydroxybenzoate: C9H8NO4 + CoA in the intracellular. RXN-13870, no gene assigned.
- 1-ammonio-1-deoxy-scyllo-inositol + 2-oxoglutaramate ⇌ L-glutamine zwitterion + 2D-2,3,5/4,6-pentahydroxycyclohexanone in the intracellular. MNXR36807_i (EC 2.6.1.50), no gene assigned.
- H(+) + 3D-3,5/4-trihydroxycyclohexane-1,2-dione + H2O ⇌ 2D-2,3,5/4,6-pentahydroxycyclohexanone in the intracellular. MNXR56795_i (EC 4.2.1.44), encoded by MetaCyc_GHHC_668_MONOMER.
- 2 H2O + 2 ATP + 2 L-glutamine zwitterion + cobyrinate ⇌ 3 H(+) + 2 ADP + 2 L-glutamate + 2 phosphate + cob(II)yrinic acid a,c diamide(4-) in the intracellular. MNXR63614_i (EC 6.3.5.11), encoded by MetaCyc_GHHC_3376_MONOMER or MetaCyc_GHHC_4457_MONOMER or MetaCyc_GHHC_6536_MONOMER.
- 3 H(+) + selenous acid + AMP + glutathione disulfide(2-) ⇌ 2 H(+) + adenosine 5'-phosphoselenate + 2 glutathione in the intracellular. MNXR62674_i (EC 1.8.4.9), no gene assigned.
- H2O + an all-trans-retinyl ester ⇌ oleate + all-trans-retinol in the intracellular. MNXR22237_i (EC 3.1.1.1), encoded by MetaCyc_GHHC_3404_MONOMER or MetaCyc_GHHC_5664_MONOMER.
- H2O + a dietary all-trans-retinyl ester ⇌ oleate + all-trans-retinol in the intracellular. MNXR62631_i (EC 3.1.1.3), encoded by MetaCyc_GHHC_962_MONOMER or MetaCyc_GHHC_4617_MONOMER or MetaCyc_GHHC_5870_MONOMER.
- H(+) + ascorbate + L-dehydroascorbate ⇌ 2 Ascorbate radical in the intracellular. MNXR57496_i (EC 1.11.1.11), no gene assigned.
- 2 H2O + 2 Ascorbate radical ⇌ 2 H(+) + 2 ascorbate + hydrogen peroxide in the intracellular. MNXR56782_i (EC 1.11.1.11), no gene assigned.
- H(+) + 2 ascorbate + hydrogen peroxide ⇌ ascorbate + 2 H2O + L-dehydroascorbate in the intracellular. MNXR22154_i (EC 1.11.1.11), no gene assigned.
- H(+) + butyrate + 1,2-dibutyrin ⇌ tributyrin + H2O in the intracellular. MNXR10776_i (EC 3.1.1.13, 3.1.1.2, 3.1.1.3), encoded by MetaCyc_GHHC_962_MONOMER or MetaCyc_GHHC_4617_MONOMER or MetaCyc_GHHC_5870_MONOMER.
- L-cysteine zwitterion + a [ThiI sulfur-carrier protein]-L-cysteine ⇌ a [ThiI sulfur-carrier protein]-S-sulfanylcysteine + L-alanine zwitterion in the intracellular. MNXR49832_i (EC 2.8.1.7), encoded by MetaCyc_GHHC_2382_MONOMER or MetaCyc_GHHC_6038_MONOMER.
- a ThiI sulfur-carrier protein + AMP + a thiocarboxy-adenylated-[ThiS-Protein] ⇌ a [ThiI sulfur-carrier protein]-S-sulfanylcysteine + a carboxy-adenylated-[ThiS sulfur-carrier protein] in the intracellular. MNXR24016_i, no gene assigned.
- pyruvate + L-2,4-diazaniumylbutyrate ⇌ L-alanine zwitterion + L-aspartate 4-semialdehyde in the intracellular. L-2,4-Diaminobutanoate:pyruvate aminotransferase (EC 2.6.1.46), encoded by MetaCyc_GHHC_5855_MONOMER.
- 2 H2O + N-acetyl-demethylphophinothricin tripeptide ⇌ 2 L-alanine zwitterion + N-acetyl demethylphosphinothricin in the intracellular. MNXR21059_i, encoded by MetaCyc_GHHC_193_MONOMER.
- CoA + O-succinyl-L-homoserinate(1-) ⇌ L-homoserine zwitterion + succinyl-CoA in the intracellular. MNXR61980_i (EC 2.3.1.46), no gene assigned.
- (R)-methylmalonyl-CoA ⇌ succinyl-CoA in the intracellular. MNXR62033_i (EC 5.4.99.2), encoded by MetaCyc_GHHC_786_MONOMER or MetaCyc_GHHC_1407_MONOMER or MetaCyc_GHHC_6210_MONOMER.
- H(+) + guanosine 3',5'-bis(diphosphate) + AMP ⇌ ATP + GDP(2-) in the intracellular. MNXR55552_i (EC 2.7.6.5), encoded by MetaCyc_GHHC_3848_MONOMER or MetaCyc_GHHC_4419_MONOMER.
- H(+) + CoA + itaconate(2-) + GTP ⇌ itaconyl-CoA(5-) + GDP(2-) + phosphate in the intracellular. Itaconate:CoA ligase (GDP-forming) (EC 6.2.1.4), encoded by MetaCyc_GHHC_616_MONOMER.
- H(+) + alpha-D-glucose 6-phosphate(2-) + GDP-D-glucose ⇌ H(+) + GDP(2-) + alpha,alpha-trehalose 6-phosphate(2-) in the intracellular. MNXR61575_i (EC 2.4.1.36), no gene assigned.
- H2O + dGDP + an oxidized NrdH glutaredoxin-like protein ⇌ GDP(2-) + a reduced NrdH glutaredoxin-like protein in the intracellular. MNXR63988_i (EC 1.17.4.-), no gene assigned.
- H2O + dADP + an oxidized NrdH glutaredoxin-like protein ⇌ ADP + a reduced NrdH glutaredoxin-like protein in the intracellular. MNXR63987_i (EC 1.17.4.-), no gene assigned.
- CDP + an oxidized NrdH glutaredoxin-like protein ⇌ H2O + dCDP + a reduced NrdH glutaredoxin-like protein in the intracellular. MNXR62119_i (EC 1.17.4.-), no gene assigned.
- UDP + a reduced NrdH glutaredoxin-like protein ⇌ H2O + dUDP + an oxidized NrdH glutaredoxin-like protein in the intracellular. MNXR63986_i (EC 1.17.4.-), no gene assigned.
- H(+) + 1-phosphatidyl-myo-inositol 2-mannose + GDP(2-) ⇌ a 1-phosphatidyl-1D-myo-inositol + GDP-alpha-D-mannose in the intracellular. MNXR61585_i (EC 2.4.1.57), encoded by MetaCyc_GHHC_2429_MONOMER.
- a 1-phosphatidyl-1D-myo-inositol ⇌ 1D-myo-inositol 1,2-cyclic phosphate(1-) + 1,2-diacyl-sn-glycerol in the intracellular. 1-Phosphatidyl-D-myo-inositol inositolphosphohydrolase (cyclic-phosphate-forming) (EC 4.6.1.13), encoded by MetaCyc_GHHC_3783_MONOMER.
- H(+) + alpha,alpha-trehalose 6-phosphate(2-) + ADP ⇌ alpha-D-glucose 6-phosphate(2-) + ADP-D-glucose in the intracellular. MNXR22870_i (EC 2.4.1.-), no gene assigned.
- 2 a biotinylated [BCCP monomer] ⇌ a biotinylated [BCCP dimer] in the intracellular. MNXR22800_i, no gene assigned.
- pyruvate + 3'-phospho-L-histidine ⇌ a [protein]-L-histidine + phosphoenolpyruvate in the intracellular. MNXR61613_i (EC 2.7.3.9), encoded by MetaCyc_GHHC_2167_MONOMER.
- H(+) + a protein N-phospho-L-histidine + ADP ⇌ ATP + a [protein]-L-histidine in the intracellular. MNXR19579_i (EC 2.7.13.3), encoded by MetaCyc_GHHC_157_MONOMER or MetaCyc_GHHC_514_MONOMER or MetaCyc_GHHC_550_MONOMER or MetaCyc_GHHC_619_MONOMER or MetaCyc_GHHC_634_MONOMER or MetaCyc_GHHC_657_MONOMER or MetaCyc_GHHC_733_MONOMER or MetaCyc_GHHC_1529_MONOMER or MetaCyc_GHHC_1750_MONOMER or MetaCyc_GHHC_1756_MONOMER or MetaCyc_GHHC_1868_MONOMER or MetaCyc_GHHC_1903_MONOMER or MetaCyc_GHHC_1980_MONOMER or MetaCyc_GHHC_2056_MONOMER or MetaCyc_GHHC_2084_MONOMER or MetaCyc_GHHC_2114_MONOMER or MetaCyc_GHHC_2125_MONOMER or MetaCyc_GHHC_2270_MONOMER or MetaCyc_GHHC_2273_MONOMER or MetaCyc_GHHC_2489_MONOMER or MetaCyc_GHHC_2578_MONOMER or MetaCyc_GHHC_2664_MONOMER or MetaCyc_GHHC_2696_MONOMER or MetaCyc_GHHC_2870_MONOMER or MetaCyc_GHHC_3314_MONOMER or MetaCyc_GHHC_3349_MONOMER or MetaCyc_GHHC_3386_MONOMER or MetaCyc_GHHC_3666_MONOMER or MetaCyc_GHHC_3703_MONOMER or MetaCyc_GHHC_3741_MONOMER or MetaCyc_GHHC_3930_MONOMER or MetaCyc_GHHC_4048_MONOMER or MetaCyc_GHHC_4158_MONOMER or MetaCyc_GHHC_4552_MONOMER or MetaCyc_GHHC_4605_MONOMER or MetaCyc_GHHC_4608_MONOMER or MetaCyc_GHHC_4759_MONOMER or MetaCyc_GHHC_4869_MONOMER or MetaCyc_GHHC_4877_MONOMER or MetaCyc_GHHC_4908_MONOMER or MetaCyc_GHHC_4933_MONOMER or MetaCyc_GHHC_4979_MONOMER or MetaCyc_GHHC_5103_MONOMER or MetaCyc_GHHC_5178_MONOMER or MetaCyc_GHHC_5290_MONOMER or MetaCyc_GHHC_5299_MONOMER or MetaCyc_GHHC_5300_MONOMER or MetaCyc_GHHC_5308_MONOMER or MetaCyc_GHHC_5382_MONOMER or MetaCyc_GHHC_5565_MONOMER or MetaCyc_GHHC_5592_MONOMER or MetaCyc_GHHC_5636_MONOMER or MetaCyc_GHHC_5641_MONOMER or MetaCyc_GHHC_5685_MONOMER or MetaCyc_GHHC_5689_MONOMER or MetaCyc_GHHC_5986_MONOMER or MetaCyc_GHHC_6077_MONOMER or MetaCyc_GHHC_1525_MONOMER or MetaCyc_GHHC_1921_MONOMER or MetaCyc_GHHC_2362_MONOMER or MetaCyc_GHHC_2602_MONOMER or MetaCyc_GHHC_3065_MONOMER or MetaCyc_GHHC_3772_MONOMER or MetaCyc_GHHC_3839_MONOMER or MetaCyc_GHHC_4510_MONOMER or MetaCyc_GHHC_4693_MONOMER or MetaCyc_GHHC_4904_MONOMER or MetaCyc_GHHC_5830_MONOMER.
- 2 H2O + acetaldehyde ⇌ hydrogen peroxide + ethanol in the intracellular. MNXR1047_i (EC 1.11.1.6), encoded by MetaCyc_GHHC_1899_MONOMER or MetaCyc_GHHC_5346_MONOMER.
- ethanol + phosphate ⇌ ethyl phosphate(2-) + H2O in the intracellular. MNXR23435_i (EC 3.1.3.1), encoded by MetaCyc_GHHC_5757_MONOMER or MetaCyc_GHHC_1598_MONOMER or MetaCyc_GHHC_3573_MONOMER or MetaCyc_GHHC_4312_MONOMER.
- 4-fluoro-L-threonine zwitterion + acetaldehyde ⇌ L-threonine zwitterion + fluoroacetaldehyde in the intracellular. fluoroacetaldehyde:L-threonine aldehydetransferase (EC 2.2.1.8), no gene assigned.
- H(+) + HSO(3)(-) ⇌ HSO(3)(-) in the intracellular. MNXR23192_i, no gene assigned.
- (2S)-2-isopropylmalate(2-) ⇌ (2R,3S)-3-isopropylmalate(2-) in the intracellular. 3-isopropylmalate dehydratase (EC 4.2.1.33), encoded by Snas_4999 or Snas_4998 or MetaCyc_GHHC_5032_MONOMER or MetaCyc_GHHC_5033_MONOMER.
- glycolaldehyde + 2-amino-6-(hydroxymethyl)-7,8-dihydropteridin-4-ol ⇌ 7,8-dihydromonapterin in the intracellular. MNXR62226_i (EC 4.1.2.25), encoded by MetaCyc_GHHC_6266_MONOMER.
- ATP + cob(I)yrinate a,c-diamide ⇌ adenosylcob(III)yrinate a,c-diamide + triphosphate(4-) in the intracellular. MNXR62102_i (EC 2.5.1.17), encoded by MetaCyc_GHHC_1859_MONOMER.
- H2O + glycogen ⇌ linear maltodextrin in the intracellular. MNXR63227_i (EC 3.2.1.68), encoded by MetaCyc_GHHC_1142_MONOMER.
- linear maltodextrin ⇌ a maltooligosyl-trehalose in the intracellular. MNXR61837_i (EC 5.4.99.15), no gene assigned.
- alpha,alpha-trehalose + linear maltodextrin ⇌ a maltooligosyl-trehalose in the intracellular. MNXR61690_i (EC 3.2.1.141), encoded by MetaCyc_GHHC_1142_MONOMER or MetaCyc_GHHC_1260_MONOMER or MetaCyc_GHHC_3721_MONOMER or MetaCyc_GHHC_4725_MONOMER or MetaCyc_GHHC_5936_MONOMER.
- starch + H2O ⇌ D-glucopyranose + linear maltodextrin + beta-maltose in the intracellular. MNXR62565_i (EC 3.2.1.-), encoded by MetaCyc_GHHC_1142_MONOMER or MetaCyc_GHHC_1260_MONOMER or MetaCyc_GHHC_3721_MONOMER or MetaCyc_GHHC_4725_MONOMER or MetaCyc_GHHC_5936_MONOMER.
- starch + H2O ⇌ glucose + beta-maltose in the intracellular. MNXR61672_i (EC 3.2.1.1), encoded by MetaCyc_GHHC_1142_MONOMER or MetaCyc_GHHC_1260_MONOMER or MetaCyc_GHHC_3721_MONOMER or MetaCyc_GHHC_4725_MONOMER or MetaCyc_GHHC_5936_MONOMER.
- D-glucopyranose ⇌ keto-D-fructose in the intracellular. MNXR61962_i (EC 5.3.1.5), encoded by MetaCyc_GHHC_3280_MONOMER.
- H2O + chitin ⇌ chitodextrin in the intracellular. MNXR61689_i (EC 3.2.1.14), encoded by MetaCyc_GHHC_4334_MONOMER or MetaCyc_GHHC_4918_MONOMER or MetaCyc_GHHC_6450_MONOMER.
- H2O + chitodextrin ⇌ beta-D-GlcpNAc-(1->4)-beta-D-GlcpNAc-(1->4)-beta-D-GlcpNAc in the intracellular. MNXR62644_i (EC 3.2.1.14), encoded by MetaCyc_GHHC_4334_MONOMER or MetaCyc_GHHC_4918_MONOMER or MetaCyc_GHHC_6450_MONOMER.
- DNA combined with exogenous DNA to form a recombinational junction ⇌ resolution of recombinational junction formation of two intact strands in the intracellular. MNXR19655_i (EC 3.1.22.4), encoded by MetaCyc_GHHC_3904_MONOMER or MetaCyc_GHHC_3855_MONOMER.
- H2O + nigerose ⇌ 2 alpha-D-glucose in the intracellular. MNXR14470_i (EC 3.2.1.-, 3.2.1.20, 3.2.1.3), encoded by MetaCyc_GHHC_211_MONOMER or MetaCyc_GHHC_290_MONOMER or MetaCyc_GHHC_399_MONOMER or MetaCyc_GHHC_675_MONOMER or MetaCyc_GHHC_746_MONOMER or MetaCyc_GHHC_1101_MONOMER or MetaCyc_GHHC_1377_MONOMER or MetaCyc_GHHC_1950_MONOMER or MetaCyc_GHHC_2647_MONOMER or MetaCyc_GHHC_2648_MONOMER or MetaCyc_GHHC_2723_MONOMER or MetaCyc_GHHC_2762_MONOMER or MetaCyc_GHHC_2887_MONOMER or MetaCyc_GHHC_2978_MONOMER or MetaCyc_GHHC_3099_MONOMER or MetaCyc_GHHC_3274_MONOMER or MetaCyc_GHHC_3307_MONOMER or MetaCyc_GHHC_3440_MONOMER or MetaCyc_GHHC_3557_MONOMER or MetaCyc_GHHC_3959_MONOMER or MetaCyc_GHHC_3981_MONOMER or MetaCyc_GHHC_4081_MONOMER or MetaCyc_GHHC_4115_MONOMER or MetaCyc_GHHC_4188_MONOMER or MetaCyc_GHHC_5051_MONOMER or MetaCyc_GHHC_5602_MONOMER or MetaCyc_GHHC_6242_MONOMER.
- H2O + alpha-D-glucose ⇌ alpha-maltohexaose + alpha-D-glucose in the intracellular. MNXR61734_i (EC 3.2.1.1, 3.2.1.98), encoded by MetaCyc_GHHC_1142_MONOMER or MetaCyc_GHHC_1260_MONOMER or MetaCyc_GHHC_3721_MONOMER or MetaCyc_GHHC_4725_MONOMER or MetaCyc_GHHC_5936_MONOMER.
- H2O + alpha-D-glucose ⇌ alpha-maltopentaose + alpha-D-glucose in the intracellular. MNXR61869_i (EC 3.2.1.1), encoded by MetaCyc_GHHC_1142_MONOMER or MetaCyc_GHHC_1260_MONOMER or MetaCyc_GHHC_3721_MONOMER or MetaCyc_GHHC_4725_MONOMER or MetaCyc_GHHC_5936_MONOMER.